One subsystem of output_orthofinder_from_UTI89 (PaulineGHG/aucomana), a genome-scale metabolic model of an organism or community that the file does not name: 3 reactions and 8 genes.

- ATP + acetate <=> ADP + acetyl phosphate in the cytosol. acetate kinase, encoded by (ECIAI1_3264) or (ECIAI1_2371).
- phosphate + acetyl-CoA <=> acetyl phosphate + CoA in the cytosol. phosphate acetyltransferase, encoded by (ECIAI1_2506) or (ECIAI1_2372).
- formate + acetyl-CoA <=> pyruvate + CoA in the cytosol. hypothetical protein, encoded by (ECIAI1_4159) or (ECIAI1_0943) or (ECIAI1_4159) or (ECIAI1_0862) or (ECIAI1_3263).

Genes: ECIAI1_3264, ECIAI1_2371, ECIAI1_2506, ECIAI1_2372, ECIAI1_4159, ECIAI1_0943, ECIAI1_0862, ECIAI1_3263

Subsystem: pyruvate fermentation to acetate IV